One subsystem of SRR22360838_bin.1 (ParkinsonLab/Chicken_microbiome), a genome-scale metabolic model of an organism or community that the file does not name: 51 reactions and 3 genes.

reaction | equation | compartment | EC | gene rule | PMID
Dodecanoyl-[acyl-carrier protein]:malonyl-CoA C-acyltransferase(decarboxylating, oxoacyl- and enoyl-reducing) | H+ + NADH + (2E)-Dodecenoyl-[acp] -> NAD + Dodecanoyl-ACP | cytosol | 1.3.1.9 | k141_10443_208_966 | -
dodecanoyl-[acyl-carrier-protein]:malonyl-[acyl-carrier-protein] C-acyltransferase (decarboxylating) | H+ + Dodecanoyl-ACP + Malonyl-acyl-carrierprotein- -> CO2 + ACP + 3-oxotetradecanoyl-acp | cytosol | 2.3.1.179, 2.3.1.41 | k141_5185_2465_3655 | -
Dodecanoyl-[acyl-carrier-protein] hydrolase | H2O + Dodecanoyl-ACP -> H+ + ACP + ddca | cytosol | 3.1.2.21 | k141_14211_6717_4483 | -
(3R)-3-Hydroxybutanoyl-[acyl-carrier-protein] hydro-lyase | (R)-3-Hydroxybutanoyl-[acyl-carrier protein] -> H2O + But-2-enoyl-[acyl-carrier protein] | cytosol | 4.2.1.59, 4.2.1.58, 4.2.1.60, 4.2.1.61 | - | -
Butyryl-[acyl-carrier protein]:malonyl-CoA C-acyltransferase(decarboxylating, oxoacyl- and enoyl-reducing) | H+ + NADH + But-2-enoyl-[acyl-carrier protein] -> NAD + Butyryl-ACP | cytosol | 1.3.1.9 | k141_10443_208_966 | -
butyryl-[acyl-carrier protein]:malonyl-[acyl-carrier-protein] C-acyltransferase (decarboxylating) | H+ + Butyryl-ACP + Malonyl-acyl-carrierprotein- -> CO2 + ACP + 3-Oxohexanoyl-[acp] | cytosol | 2.3.1.179, 2.3.1.41 | k141_5185_2465_3655 | -
3-hydroxyacyl-[acyl-carrier-protein] dehydratase (n-C4:0) | (R)-3-Hydroxyacyl-[acyl-carrier protein] <-> H2O + But-2-enoyl-[acyl-carrier protein] | cytosol | 4.2.1.59, 4.2.1.58, 4.2.1.60, 4.2.1.61 | - | -
(3R)-3-Hydroxybutanoyl-[acyl-carrier-protein] hydro-lyase | D-3-Hydroxyhexanoyl-[acp] <-> H2O + (2E)-Hexenoyl-[acp] | cytosol | 4.2.1.59, 4.2.1.58, 4.2.1.60, 4.2.1.61 | - | -
Hexanoyl-[acyl-carrier protein]:malonyl-CoA C-acyltransferase(decarboxylating, oxoacyl- and enoyl-reducing) | H+ + NADH + (2E)-Hexenoyl-[acp] -> NAD + Hexanoyl-ACP | cytosol | 1.3.1.9 | k141_10443_208_966 | -
hexanoyl-[acyl-carrier protein]:malonyl-[acyl-carrier-protein] C-acyltransferase (decarboxylating) | H+ + Hexanoyl-ACP + Malonyl-acyl-carrierprotein- -> CO2 + ACP + 3-oxooctanoyl-acp | cytosol | 2.3.1.179, 2.3.1.41 | k141_5185_2465_3655 | -
(3R)-3-Hydroxypalmitoyl-[acyl-carrier-protein] hydro-lyase | R-3-hydroxypalmitoyl-acyl-carrierprotein- <-> H2O + (2E)-Hexadecenoyl-[acp] | cytosol | 4.2.1.59, 4.2.1.58, 4.2.1.60, 4.2.1.61 | - | -
Hexadecanoyl-[acyl-carrier protein]:malonyl-CoA C-acyltransferase(decarboxylating, oxoacyl- and enoyl-reducing) | H+ + NADH + (2E)-Hexadecenoyl-[acp] -> NAD + hexadecanoyl-acp | cytosol | 1.3.1.9 | k141_10443_208_966 | -
trans hexadecenoyl-[acp] reductase | H+ + NADH + (2E)-Hexadecenoyl-[acp] -> NAD + Palmitoyl-ACP | cytosol | 1.3.1.9 | k141_10443_208_966 | -
3-oxoacyl-[acyl-carrier-protein] synthase (n-C18:0) | H+ + Malonyl-acyl-carrierprotein- + Palmitoyl-ACP -> CO2 + ACP + 3-Oxooctadecanoyl-[acyl-carrier protein] | cytosol | 2.3.1.179, 2.3.1.41 | k141_5185_2465_3655 | -
(3R)-3-Hydroxybutanoyl-[acyl-carrier-protein] hydro-lyase | (R)-3-Hydroxydecanoyl-[acyl-carrier protein] <-> H2O + (2E)-Decenoyl-[acp] | cytosol | 4.2.1.59, 4.2.1.58, 4.2.1.60, 4.2.1.61 | - | -
Decanoyl-[acyl-carrier protein]:malonyl-CoA C-acyltransferase(decarboxylating, oxoacyl- and enoyl-reducing) | H+ + NADH + (2E)-Decenoyl-[acp] -> NAD + Decanoyl-ACP | cytosol | 1.3.1.9 | k141_10443_208_966 | -
Decanoyl-[acyl-carrier protein]:malonyl-[acyl-carrier-protein] C-acyltransferase (decarboxylating) | H+ + Decanoyl-ACP + Malonyl-acyl-carrierprotein- -> CO2 + ACP + 3-oxododecanoyl-acp | cytosol | 2.3.1.179, 2.3.1.41 | k141_5185_2465_3655 | -
fatty-acyl-ACP hydrolase | H2O + Decanoyl-ACP -> H+ + ACP + Decanoate | cytosol | 3.1.2.14 | - | -
(3R)-3-Hydroxybutanoyl-[acyl-carrier-protein] hydro-lyase | (R)-3-Hydroxyoctanoyl-[acyl-carrier protein] -> H2O + (2E)-Octenoyl-[acp] | cytosol | 4.2.1.59, 4.2.1.58, 4.2.1.60, 4.2.1.61 | - | -
Octanoyl-[acyl-carrier protein]:malonyl-CoA C-acyltransferase(decarboxylating, oxoacyl- and enoyl-reducing) | H+ + NADH + (2E)-Octenoyl-[acp] -> NAD + Octanoyl-ACP | cytosol | 1.3.1.9 | k141_10443_208_966 | -
Octanoyl-[acyl-carrier protein]:malonyl-[acyl-carrier-protein] C-acyltransferase (decarboxylating) | H+ + Octanoyl-ACP + Malonyl-acyl-carrierprotein- -> CO2 + 3-oxodecanoyl-acp + ACP | cytosol | 2.3.1.179, 2.3.1.41 | k141_5185_2465_3655 | -
fatty-acyl-ACP hydrolase | H2O + Octanoyl-ACP -> H+ + ACP + octanoate | cytosol | 3.1.2.14 | - | -
(3R)-3-Hydroxypalmitoyl-[acyl-carrier-protein] hydro-lyase | HMA <-> H2O + (2E)-Tetradecenoyl-[acp] | cytosol | 4.2.1.59, 4.2.1.58, 4.2.1.60, 4.2.1.61 | - | -
Tetradecanoyl-[acyl-carrier protein]:malonyl-CoA C-acyltransferase(decarboxylating, oxoacyl- and enoyl-reducing) | H+ + NADH + (2E)-Tetradecenoyl-[acp] -> NAD + Myristoyl-ACP | cytosol | 1.3.1.9 | k141_10443_208_966 | -
Tetradecanoyl-[acyl-carrier protein]:malonyl-[acyl-carrier-protein] C-acyltransferase (decarboxylating) | H+ + Myristoyl-ACP + Malonyl-acyl-carrierprotein- -> CO2 + ACP + 3-oxohexadecanoyl-acp | cytosol | 2.3.1.179, 2.3.1.41 | k141_5185_2465_3655 | -
fatty-acyl-ACP hydrolase | H2O + Myristoyl-ACP -> H+ + ACP + Myristic acid | cytosol | 3.1.2.14 | - | -
acyl-[acyl-carrier-protein]:NAD+ oxidoreductase | H+ + NADH + trans-2,3-Dehydroacyl-[acyl-carrier protein] -> NAD + Acyl-[acyl-carrier protein] | cytosol | 1.3.1.9 | k141_10443_208_966 | -
(3R)-3-Hydroxypalmitoyl-[acyl-carrier protein] hydro-lyase | R-3-hydroxypalmitoyl-acyl-carrierprotein- <-> H2O + 2-Hexadecenoyl-[acyl-carrier protein] | cytosol | 4.2.1.59, 4.2.1.58, 4.2.1.60, 4.2.1.61 | - | -
rxn07579 | H+ + NADH + (2E)-Octadecenoyl-[acp] -> NAD + Stearoyl-[acyl-carrier protein] | cytosol | 1.3.1.9 | k141_10443_208_966 | -
RXN-9548 | H2O + Stearoyl-[acyl-carrier protein] -> H+ + ACP + ocdca | cytosol | 3.1.2.14 | - | -
3-hydroxyacyl-[acyl-carrier-protein] dehydratase (n-C12:1) | (R)-3-hydroxy-cis-dodec-5-enoyl-[acyl-carrier protein] -> H2O + trans-3-cis-5-dodecenoyl-[acyl-carrier protein] | cytosol | 4.2.1.59, 4.2.1.58, 4.2.1.60, 4.2.1.61 | - | -
enoyl-[acyl-carrier-protein] reductase (NADH) (n-C12:1) | H+ + NADH + trans-3-cis-5-dodecenoyl-[acyl-carrier protein] <-> NAD + cis-dodec-5-enoyl-[acyl-carrier protein] | cytosol | 1.3.1.9 | k141_10443_208_966 | -
3-oxoacyl-[acyl-carrier-protein] synthase (n-C14:1) | H+ + Malonyl-acyl-carrierprotein- + cis-dodec-5-enoyl-[acyl-carrier protein] -> CO2 + ACP + 3-oxo-cis-myristol-7-eoyl-[acyl-carrier protein] | cytosol | 2.3.1.179, 2.3.1.41 | k141_5185_2465_3655 | -
3-hydroxyacyl-[acyl-carrier-protein] dehydratase (n-C14:1) | (R)-3-hydroxy-cis-myristol-7-eoyl-[acyl-carrier protein] -> H2O + trans-3-cis-7-myristoleoyl-[acyl-carrier protein] | cytosol | 4.2.1.59, 4.2.1.58, 4.2.1.60, 4.2.1.61 | - | -
enoyl-[acyl-carrier-protein] reductase (NADH) (n-C14:1) | H+ + NADH + trans-3-cis-7-myristoleoyl-[acyl-carrier protein] <-> NAD + Tetradecenoyl-ACP | cytosol | 1.3.1.9 | k141_10443_208_966 | -
3-oxoacyl-[acyl-carrier-protein] synthase (n-C16:1) | H+ + Malonyl-acyl-carrierprotein- + Tetradecenoyl-ACP -> CO2 + ACP + 3-oxo-cis-palm-9-eoyl-[acyl-carrier protein] | cytosol | 2.3.1.179, 2.3.1.41 | k141_5185_2465_3655 | -
3-hydroxyacyl-[acyl-carrier-protein] dehydratase (n-C16:1) | (R)-3-hydroxy-cis-palm-9-eoyl-[acyl-carrier protein] -> H2O + trans-3-cis-9-palmitoleoyl-[acyl-carrier protein] | cytosol | 4.2.1.59, 4.2.1.58, 4.2.1.60, 4.2.1.61 | - | -
enoyl-[acyl-carrier-protein] reductase (NADH) (n-C16:1) | H+ + NADH + trans-3-cis-9-palmitoleoyl-[acyl-carrier protein] <-> NAD + Hexadecenoyl-ACP | cytosol | 1.3.1.9 | k141_10443_208_966 | -
3-oxoacyl-[acyl-carrier-protein] synthase (n-C18:1) | H+ + Malonyl-acyl-carrierprotein- + Hexadecenoyl-ACP -> CO2 + ACP + 3-oxo-cis-vacc-11-enoyl-[acyl-carrier protein] | cytosol | 2.3.1.179, 2.3.1.41 | k141_5185_2465_3655 | -
3-hydroxyacyl-[acyl-carrier-protein] dehydratase (n-C18:0) | R-3-Hydroxyoctadecanoyl-acyl-carrierprotein- -> H2O + trans-octadec-2-enoyl-[acyl-carrier protein] | cytosol | 4.2.1.59, 4.2.1.58, 4.2.1.60, 4.2.1.61 | - | -
3-hydroxyacyl-[acyl-carrier-protein] dehydratase (n-C18:1) | (R)-3-hydroxy-cis-vacc-11-enoyl-[acyl-carrier protein] -> H2O + trans-3-cis-11-vacceoyl-[acyl-carrier protein] | cytosol | 4.2.1.59, 4.2.1.58, 4.2.1.60, 4.2.1.61 | - | -
enoyl-[acyl-carrier-protein] reductase (NADH) (n-C18:1) | H+ + NADH + trans-3-cis-11-vacceoyl-[acyl-carrier protein] <-> NAD + Octadecenoyl-ACP | cytosol | 1.3.1.9 | k141_10443_208_966 | -
3-oxoacyl-[acyl-carrier-protein] synthase (n-C12:1) | H+ + Malonyl-acyl-carrierprotein- + cis-dec-3-enoyl-[acyl-carrier protein] -> CO2 + ACP + 3-oxo-cis-dodec-5-enoyl-[acyl-carrier protein] | cytosol | 2.3.1.179, 2.3.1.41 | k141_5185_2465_3655 | -
fatty-acyl-ACP hydrolase | H2O + Octadecanoyl-ACP -> H+ + ACP + ocdca | cytosol | 3.1.2.14 | - | -
b-ketoacyl synthetase (Iso-C14:0) | 12 H+ + 8 NADPH + 4 Malonyl-acyl-carrierprotein- + Iso-C6:0 ACP -> 4 H2O + 8 NADP + 4 CO2 + 4 ACP + Iso-C14:0 ACP | cytosol | 2.3.1.179, 2.3.1.41 | k141_5185_2465_3655 | -
b-ketoacyl synthetase (Iso-C15:0) | 12 H+ + 8 NADPH + 4 Malonyl-acyl-carrierprotein- + Iso-C7:0 ACP -> 4 H2O + 8 NADP + 4 CO2 + 4 ACP + iso-C15:0 ACP | cytosol | 2.3.1.179, 2.3.1.41 | k141_5185_2465_3655 | -
b-ketoacyl synthetase (C15:0) | 15 H+ + 10 NADPH + 5 Malonyl-acyl-carrierprotein- + Fatty Acid (n-C5:0 ACP) -> 5 H2O + 10 NADP + 5 CO2 + 5 ACP + pentadecanoyl-ACP (n-C15:0ACP) | cytosol | 2.3.1.179, 2.3.1.41 | k141_5185_2465_3655 | -
b-ketoacyl synthetase (Iso-C16:0) | 15 H+ + 10 NADPH + 5 Malonyl-acyl-carrierprotein- + Iso-C6:0 ACP -> 5 H2O + 10 NADP + 5 CO2 + 5 ACP + Iso-C16:0 ACP | cytosol | 2.3.1.179, 2.3.1.41 | k141_5185_2465_3655 | -
b-ketoacyl synthetase (C17:0) | 18 H+ + 12 NADPH + 6 Malonyl-acyl-carrierprotein- + Fatty Acid (n-C5:0 ACP) -> 6 H2O + 12 NADP + 6 CO2 + 6 ACP + heptadecanoyl-ACP (n-C17:0ACP) | cytosol | 2.3.1.179, 2.3.1.41 | k141_5185_2465_3655 | -
MALONYL-ACPDECARBOX-RXN | H+ + Malonyl-acyl-carrierprotein- -> CO2 + Acetyl-ACP | cytosol | 2.3.1.179, 2.3.1.41 | k141_5185_2465_3655 | -
Acyl-[acyl-carrier-protein]:malonyl-[acyl-carrier-protein] C-acyltransferase (decarboxylating) | H+ + Malonyl-acyl-carrierprotein- + Acetyl-ACP -> CO2 + ACP + Acetoacetyl-ACP | cytosol | 2.3.1.179, 2.3.1.41 | k141_5185_2465_3655 | -

Subsystem: palmitoleate biosynthesis I (from (5Z)-dodec-5-enoate)